Nitrogen metabolism in Corynebacterium sputi DSM 45148
Subsystem of 1111729.3 (emmamglass/ProbioticsAndWomensHealth), a genome-scale metabolic model of Corynebacterium sputi DSM 45148. It holds 4 reactions and 8 genes.
The model file names no subsystems; reactions are grouped by the subsystem or pathway that their identifiers have in BiGG, VMH, KEGG or MetaCyc, so a group may be only a fragment of its pathway.
Gene identifiers with a prefix, such as dak:DaAHT2_0048, appear to be sequence matches in KEGG and can belong to other species.

1. ammonia:ferricytochrome-c oxidoreductase, EC 1.7.2.2
   6 Cytochrome c3+ + 2 H2O + NH3 <=> Nitrite + 6 Cytochrome c2+ + 7 H+  (cytosol)
   Genes: dak:DaAHT2_0048

2. ethylnitronate:oxygen 2-oxidoreductase (nitrite-forming), EC 1.13.12.16
   Ethylnitronate + O2 + H+ + FMNH2 <=> H2O + FMN + Acetaldehyde + Nitrite  (cytosol)
   Genes: cdb:CDBH8_1365 or cfc:CFLV_11445

3. ATP:carbamate phosphotransferase, EC 2.7.2.2
   Carbamate + ATP <=> ADP + Carbamoylphosphate  (cytosol)
   Genes: csph:CSPHI_06265 or haxi:HAALTHF_04080n or cxe:FOB82_11935

4. reduced ferredoxin:dinitrogen oxidoreductase (ATP-hydrolysing), EC 1.18.6.1
   N2 + 16 H2O + 16 ATP + 8 Reducedferredoxin <=> 16 ADP + 16 Phosphate + 2 NH3 + 6 H+ + 8 Oxidizedferredoxin + H2  (cytosol)
   Genes: yan:AYJ57_00190 or geo:Geob_2455